One subsystem of Aedes_orthofinder_Recon3D (natJimenez/eukaryo_methods), a genome-scale metabolic model of Homo sapiens: 5 reactions and 23 genes.
The model file names no subsystems; reactions are grouped by the subsystem or pathway that their identifiers have in BiGG, VMH, KEGG or MetaCyc, so a group may be only a fragment of its pathway.

1. Acetyl-CoA synthase (propionate), EC 6.2.1.17
   ATP + CoA + Propionate (n-C3:0) → AMP + Propanoyl-CoA + Diphosphate  (cytosol)
   Genes: (5575142) or (5575142)

2. Formation of 2-Methyl-3-Oxo-Valeryl Coa
   2 Propanoyl-CoA ⇌ 2-Methyl-3-Oxo-Valeryl Coenzyme A + CoA  (mitochondria)
   Genes: 5568202

3. HMR 9804
   3-Hydroxypropionyl-CoA + NADP+ ⇌ 3-Oxopropionyl Coenzyme A + H+ + NADPH  (mitochondria)
   Genes: (5570232 and 110679834 and 5569767 and 5572933 and 110681357 and 23687553 and 5570230) or (5566270) or (5565619) or (5566474) or (5574792) or (110680523 and 5576206 and 5579259) or (5573100) or (5569668) or (5568019) or (5566918 and 5574879) or (5565619) or (5565619) or (5565619) or (5565619) or (5565619)

4. 2 HydroxybutyrateNAD oxidoreductase, EC 1.1.1.27
   2 Hydroxybutyrate + NAD+ ⇌ 2-Oxobutanoate + H+ + NADH  (cytosol)
   Genes: 5575706

5. Methylmalonate-semialdehyde dehydrogenase (acylating), EC 1.2.1.18, 1.2.1.27
   CoA + Malonate semialdehyde + NAD+ → Acetyl-CoA + CO2 + NADH  (mitochondria)
   Genes: 5568558

Subsystem: Propanoate metabolism